BiGGr 562_45705: Glycolysis/Gluconeogenesis
Organism: Escherichia coli (genome 562.45705)
23 reactions and 37 genes.
The model file names no subsystems; reactions are grouped by the subsystem or pathway that their identifiers have in BiGG, VMH, KEGG or MetaCyc, so a group may be only a fragment of its pathway.

1. enolase, EC 4.2.1.11
   2-phosphonato-D-glycerate(3-) ⇌ H2O + phosphonatoenolpyruvate  (cytosol)
   Genes: OOMANIEK_04817

2. pyruvate kinase, EC 2.7.1.40
   ADP(3-) + hydron + phosphonatoenolpyruvate → ATP(4-) + pyruvate  (cytosol)
   Genes: OOMANIEK_03699 or OOMANIEK_03455

3. glucose-1-phosphate adenylyltransferase, EC 2.7.7.27
   ATP(4-) + D-glucopyranose 1-phosphate(2-) + hydron → ADP alpha-D-glucoside(2-) + diphosphate(3-)  (cytosol)
   Genes: OOMANIEK_00187

4. phosphoenolpyruvate synthase, EC 2.7.9.2
   ATP(4-) + H2O + pyruvate → adenosine 5'-monophosphate(2-) + 2 hydron + phosphonatoenolpyruvate + phosphate  (cytosol)
   Genes: OOMANIEK_03483

5. glyceraldehyde-3-phosphate dehydrogenase, EC 1.2.1.12, 1.2.1.59
   glyceraldehyde 3-phosphate(2-) + NAD(1-) + phosphate ⇌ 3-phosphonato-D-glyceroyl phosphate(4-) + hydron + NADH(2-)  (cytosol)
   Genes: OOMANIEK_03552 or OOMANIEK_03254

6. phosphoglycerate kinase, EC 2.7.2.3
   3-phosphonato-D-glycerate(3-) + ATP(4-) ⇌ 3-phosphonato-D-glyceroyl phosphate(4-) + ADP(3-)  (cytosol)
   Genes: OOMANIEK_04980

7. hexokinase (D-glucose:ATP), EC 2.7.1.1, 2.7.1.2
   ATP(4-) + D-glucopyranose → ADP(3-) + D-glucopyranose 6-phosphate(2-) + hydron  (cytosol)
   Genes: OOMANIEK_04436

8. glucose-6-phosphate isomerase, EC 5.3.1.9
   D-glucopyranose 6-phosphate(2-) ⇌ beta-D-fructofuranose 6-phosphate(2-)  (cytosol)
   Genes: OOMANIEK_00832

9. fructose 6-phosphate aldolase, EC 4.1.2
   beta-D-fructofuranose 6-phosphate(2-) ⇌ dihydroxyacetone + glyceraldehyde 3-phosphate(2-)  (cytosol)
   Genes: OOMANIEK_02322 or OOMANIEK_00742

10. fructose-bisphosphate aldolase, EC 4.1.2.13
   beta-D-fructofuranose 1,6-bisphosphate(4-) ⇌ glycerone phosphate(2-) + glyceraldehyde 3-phosphate(2-)  (cytosol)
   Genes: OOMANIEK_04979 or OOMANIEK_03992

11. triose-phosphate isomerase, EC 5.3.1.1
   glycerone phosphate(2-) ⇌ glyceraldehyde 3-phosphate(2-)  (cytosol)
   Genes: OOMANIEK_00340

12. phosphofructokinase, EC 2.7.1.11
   ATP(4-) + beta-D-fructofuranose 6-phosphate(2-) → ADP(3-) + beta-D-fructofuranose 1,6-bisphosphate(4-) + hydron  (cytosol)
   Genes: OOMANIEK_00343 or OOMANIEK_03503

13. fructose-bisphosphatase, EC 3.1.3.11
   beta-D-fructofuranose 1,6-bisphosphate(4-) + H2O → beta-D-fructofuranose 6-phosphate(2-) + phosphate  (cytosol)
   Genes: OOMANIEK_01106 or OOMANIEK_00334 or OOMANIEK_04989 or OOMANIEK_00579

14. glucose-6-phosphate phosphatase, EC 3.1.3.58, 3.1.3.9
   D-glucopyranose 6-phosphate(2-) + H2O → D-glucopyranose + phosphate  (cytosol)
   Genes: OOMANIEK_02319 or OOMANIEK_00443 or OOMANIEK_04247

15. pyruvate dehydrogenase, EC 1.2.1, 1.2.1.51, 1.2.4.1
   coenzyme A(4-) + NAD(1-) + pyruvate → acetyl-CoA(4-) + CO2 + NADH(2-)  (cytosol)
   Genes: OOMANIEK_01429 and OOMANIEK_01430 and OOMANIEK_01428

16. Glycogen synthase (ADPGlc)
   ADP alpha-D-glucoside(2-) → Glycogen + ADP(3-) + hydron  (cytosol)
   Genes: OOMANIEK_00186

17. Glycogen phosphorylase
   Glycogen + phosphate → D-glucopyranose 1-phosphate(2-)  (cytosol)
   Genes: OOMANIEK_00185 or OOMANIEK_00172

18. Glucose-1-phosphatase, EC 3.1.3.10
   D-glucopyranose 1-phosphate(2-) + H2O → D-glucopyranose + phosphate  (cytosol)
   Genes: OOMANIEK_04247 or OOMANIEK_00383 or OOMANIEK_00579

19. 1,4-alpha-glucan branching enzyme (glycogen -> bglycogen)
   Glycogen → Branching glycogen  (cytosol)
   Genes: OOMANIEK_00189

20. Glycogen phosphorylase
   Branching glycogen + phosphate → D-glucopyranose 1-phosphate(2-)  (cytosol)
   Genes: OOMANIEK_00172 or OOMANIEK_00185

21. 1,4-alpha-glucan branching enzyme (glycogen -> bglycogen)
   Branching glycogen → Glycogen  (cytosol)
   Genes: OOMANIEK_00188

22. Glucose-1-phosphatase, EC 3.1.3.10
   D-glucopyranose 1-phosphate(2-) + H2O → D-glucopyranose + phosphate  (periplasm)
   Genes: OOMANIEK_02563 or OOMANIEK_01749

23. phosphoglycerate mutase, EC 5.4.2.1, 5.4.2.11, 5.4.2.12
   2-phosphonato-D-glycerate(3-) ⇌ 3-phosphonato-D-glycerate(3-)  (cytosol)
   Genes: OOMANIEK_02169 or OOMANIEK_00665

Genes: OOMANIEK_01106, OOMANIEK_00334, OOMANIEK_04989, OOMANIEK_00579, OOMANIEK_00187, OOMANIEK_03699, OOMANIEK_03455, OOMANIEK_04247, OOMANIEK_00383, OOMANIEK_04817, OOMANIEK_04979, OOMANIEK_03992, OOMANIEK_03483, OOMANIEK_00832, OOMANIEK_04980, OOMANIEK_00186, OOMANIEK_00185, OOMANIEK_00172, OOMANIEK_02322, OOMANIEK_00742, OOMANIEK_03552, OOMANIEK_03254, OOMANIEK_04436, OOMANIEK_00189, OOMANIEK_01429, OOMANIEK_01430, OOMANIEK_01428, OOMANIEK_02319, OOMANIEK_00443, OOMANIEK_02563, OOMANIEK_01749, OOMANIEK_00343, OOMANIEK_03503, OOMANIEK_02169, OOMANIEK_00665, OOMANIEK_00340, OOMANIEK_00188